A KEGG organism pathway
Organism: Caulobacter vibrioides CB15 (Prokaryotes > Bacteria > Alphaproteobacteria > Caulobacter)
Derived from the reference map by orthology, which does not show that the pathway is active here.

[Reaction sequence 1]
1) UDP => dUDP. dUDP + Thioredoxin disulfide + H2O <=> Thioredoxin + UDP (R02018, EC 1.17.4.1). Catalysed by ribonucleoside-diphosphate reductase alpha chain: CC_3492, CC_1889; ribonucleoside-diphosphate reductase beta chain: CC_0260.
2) dUDP <=> dUTP. ATP + dUDP <=> ADP + dUTP (R02331, EC 2.7.4.6). Catalysed by nucleoside-diphosphate kinase: CC_1699.
3) dUTP => dUMP. dUTP + H2O <=> dUMP + Diphosphate (R02100, EC 3.6.1.23). Catalysed by dUTP diphosphatase: CC_3713.
4) dUMP => dTMP. dUMP + 5,10-Methylenetetrahydrofolate <=> Dihydrofolate + dTMP (R02101, EC 2.1.1.45). Catalysed by thymidylate synthase: CC_2124.
5) dTMP => dTDP. ATP + dTMP <=> ADP + dTDP (R02094, EC 2.7.4.9). Catalysed by dTMP kinase: CC_1824.
6) dTDP <=> dTTP. ATP + dTDP <=> ADP + dTTP (R02093, EC 2.7.4.6). Catalysed by nucleoside-diphosphate kinase: CC_1699.

[Reaction sequence 2]
1) UMP <=> UDP. ATP + UMP <=> ADP + UDP (R00158, EC 2.7.4.22). Catalysed by uridylate kinase: CC_1921.
2) UDP <=> UTP. ATP + UDP <=> ADP + UTP (R00156, EC 2.7.4.6). Catalysed by nucleoside-diphosphate kinase: CC_1699.
3) UTP => CTP. ATP + UTP + Ammonia <=> ADP + Orthophosphate + CTP (R00571, EC 6.3.4.2). Catalysed by CTP synthase: CC_1720. Alternatively: ATP + UTP + L-Glutamine + H2O <=> ADP + Orthophosphate + CTP + L-Glutamate (R00573, EC 6.3.4.2). Catalysed by CTP synthase: CC_1720.
4) CTP <=> CDP. ATP + CDP <=> ADP + CTP (R00570, EC 2.7.4.6). Catalysed by nucleoside-diphosphate kinase: CC_1699.

[Reaction sequence 3]
1) ADP => dADP. dADP + Thioredoxin disulfide + H2O <=> Thioredoxin + ADP (R02017, EC 1.17.4.1). Catalysed by ribonucleoside-diphosphate reductase alpha chain: CC_3492, CC_1889; ribonucleoside-diphosphate reductase beta chain: CC_0260.
2) dADP => dATP. ATP + dADP <=> ADP + dATP (R01137, EC 2.7.4.6). Catalysed by nucleoside-diphosphate kinase: CC_1699.
3) New starting compound: GDP => dGDP. dGDP + Thioredoxin disulfide + H2O <=> GDP + Thioredoxin (R02019, EC 1.17.4.1). Catalysed by ribonucleoside-diphosphate reductase alpha chain: CC_3492, CC_1889; ribonucleoside-diphosphate reductase beta chain: CC_0260.
4) dGDP => dGTP. ATP + dGDP <=> ADP + dGTP (R01857, EC 2.7.4.6). Catalysed by nucleoside-diphosphate kinase: CC_1699.
5) New starting compound: CDP => dCDP. dCDP + Thioredoxin disulfide + H2O <=> Thioredoxin + CDP (R02024, EC 1.17.4.1). Catalysed by ribonucleoside-diphosphate reductase alpha chain: CC_3492, CC_1889; ribonucleoside-diphosphate reductase beta chain: CC_0260.
6) dCDP <=> dCTP. ATP + dCDP <=> ADP + dCTP (R02326, EC 2.7.4.6). Catalysed by nucleoside-diphosphate kinase: CC_1699.
7) New starting compound: UDP => dUDP. Reaction R02018 (CC_3492, CC_1889, CC_0260), as in step 1 of reaction sequence 1.
8) dUDP <=> dUTP. Reaction R02331 (CC_1699), as in step 2 of reaction sequence 1.

[Reaction sequence 4]
1) L-Glutamine => Carbamoyl phosphate. 2 ATP + L-Glutamine + HCO3- + H2O <=> 2 ADP + Orthophosphate + L-Glutamate + Carbamoyl phosphate (R00575, EC 6.3.5.5). Catalysed by carbamoyl-phosphate synthase large subunit: CC_2900; carbamoyl-phosphate synthase small subunit: CC_2834.
2) Carbamoyl phosphate => N-Carbamoyl-L-aspartate. Carbamoyl phosphate + L-Aspartate <=> Orthophosphate + N-Carbamoyl-L-aspartate (R01397, EC 2.1.3.2). Catalysed by aspartate carbamoyltransferase catalytic subunit: CC_2443.
3) N-Carbamoyl-L-aspartate <=> (S)-Dihydroorotate. (S)-Dihydroorotate + H2O <=> N-Carbamoyl-L-aspartate (R01993, EC 3.5.2.3). Catalysed by dihydroorotase: CC_2444, CC_0388.
4) (S)-Dihydroorotate <=> Orotate. (S)-Dihydroorotate + Quinone <=> Orotate + Hydroquinone (R01868, EC 1.3.5.2). Catalysed by dihydroorotate dehydrogenase: CC_0528.
5) Orotate + 5-Phospho-alpha-D-ribose 1-diphosphate <=> Orotidine 5'-phosphate. Orotidine 5'-phosphate + Diphosphate <=> Orotate + 5-Phospho-alpha-D-ribose 1-diphosphate (R01870, EC 2.4.2.10). Catalysed by orotate phosphoribosyltransferase: CC_1555.
6) Orotidine 5'-phosphate => UMP. Orotidine 5'-phosphate <=> UMP + CO2 (R00965, EC 4.1.1.23). Catalysed by orotidine-5'-phosphate decarboxylase: CC_0105.

[Reaction sequence 5]
1) Uracil => (Z)-3-Ureidoacrylate peracid. Uracil + Reduced FMN + Oxygen <=> (Z)-3-Ureidoacrylate peracid + FMN (R09936, EC 1.14.99.46). Catalysed by pyrimidine oxygenase: CC_2798, CC_1169.
2) (Z)-3-Ureidoacrylate peracid => (Z)-3-Peroxyaminoacrylate. (Z)-3-Ureidoacrylate peracid + H2O <=> (Z)-3-Peroxyaminoacrylate + Carbamate (R09947, EC 3.5.1.110). Catalysed by ureidoacrylate peracid hydrolase: CC_2795.
3) (Z)-3-Peroxyaminoacrylate <=> Aminoacrylate (R09982). Catalysed by aminoacrylate peracid reductase: CC_2796.
4) Aminoacrylate => 3-Oxopropanoate. Aminoacrylate + H2O <=> 3-Oxopropanoate + Ammonia (R09983, EC 3.5.1.-). Catalysed by aminoacrylate hydrolase: CC_2797.
5) 3-Oxopropanoate => 3-Hydroxypropanoate. 3-Hydroxypropanoate + NADP+ <=> 3-Oxopropanoate + NADPH + H+ (R09289, EC 1.1.1.-). Catalysed by 3-hydroxypropanoate dehydrogenase: CC_0061.

[Further reactions]
* Uracil => UMP. UMP + Diphosphate <=> Uracil + 5-Phospho-alpha-D-ribose 1-diphosphate (R00966, EC 2.4.2.9). Catalysed by uracil phosphoribosyltransferase: CC_2268.
* UMP => Uridine. UMP + H2O <=> Uridine + Orthophosphate (R00963, EC 3.1.3.5). Catalysed by 5'/3'-nucleotidase: CC_1998.
* dUMP => dUDP. ATP + dUMP <=> ADP + dUDP (R02098, EC 2.7.4.9). Catalysed by dTMP kinase: CC_1824.
* dUMP => Deoxyuridine. dUMP + H2O <=> Deoxyuridine + Orthophosphate (R02102, EC 3.1.3.5, 3.1.3.89). Catalysed by 5'/3'-nucleotidase: CC_1998; 5'-nucleotidase: CC_1451.
* dTMP => Thymidine. dTMP + H2O <=> Thymidine + Orthophosphate (R01569, EC 3.1.3.5, 3.1.3.89). Catalysed by 5'/3'-nucleotidase: CC_1998; 5'-nucleotidase: CC_1451.
* dTTP => dTMP. dTTP + H2O <=> dTMP + Diphosphate (R11323, EC 3.6.1.9, 3.6.1.-). Catalysed by nucleoside triphosphate diphosphatase: CC_1747; nucleoside triphosphate pyrophosphatase: CC_2342, CC_0002.
* Ureidoacrylate => Aminoacrylate + Carbamate. Ureidoacrylate + H2O <=> Aminoacrylate + Carbamate (R09980, EC 3.5.1.110). Catalysed by ureidoacrylate peracid hydrolase: CC_2795.
* UTP => UMP. UTP + H2O <=> UMP + Diphosphate (R00662, EC 3.6.1.9, 3.6.1.-). Catalysed by nucleoside triphosphate diphosphatase: CC_1747; nucleoside triphosphate pyrophosphatase: CC_2342, CC_0002.
* UTP => 3',5'-Cyclic UMP. UTP <=> 3',5'-Cyclic UMP + Diphosphate (R12998, EC 4.6.1.26). Catalysed by uridylate cyclase: CC_2703.
* CTP => CMP. CTP + H2O <=> CMP + Diphosphate (R00515, EC 3.6.1.9, 3.6.1.-). Catalysed by nucleoside triphosphate diphosphatase: CC_1747; nucleoside triphosphate pyrophosphatase: CC_2342, CC_0002.
* CMP => Cytidine. CMP + H2O <=> Cytidine + Orthophosphate (R00511, EC 3.1.3.5). Catalysed by 5'/3'-nucleotidase: CC_1998.
* CMP <=> CDP. ATP + CMP <=> ADP + CDP (R00512, EC 2.7.4.25). Catalysed by CMP/dCMP kinase: CC_3588.
* dCMP => Deoxycytidine. dCMP + H2O <=> Deoxycytidine + Orthophosphate (R01664, EC 3.1.3.5, 3.1.3.89). Catalysed by 5'/3'-nucleotidase: CC_1998; 5'-nucleotidase: CC_1451.
* dCMP <=> dCDP. ATP + dCMP <=> ADP + dCDP (R01665, EC 2.7.4.25). Catalysed by CMP/dCMP kinase: CC_3588.
* 2'-Deoxy-5-hydroxymethylcytidine-5'-diphosphate => 2'-Deoxy-5-hydroxymethylcytidine-5'-triphosphate. 2'-Deoxy-5-hydroxymethylcytidine-5'-diphosphate + ATP <=> 2'-Deoxy-5-hydroxymethylcytidine-5'-triphosphate + ADP (R00139, EC 2.7.4.6). Catalysed by nucleoside-diphosphate kinase: CC_1699.
* Deoxycytidine => Deoxyuridine. Deoxycytidine + H2O <=> Deoxyuridine + Ammonia (R02485, EC 3.5.4.5). Catalysed by cytidine deaminase: CC_3012.
* dCTP => dUTP. dCTP + H2O <=> dUTP + Ammonia (R02325, EC 3.5.4.13). Catalysed by dCTP deaminase: CC_2237.
* Cytidine => Uridine. Cytidine + H2O <=> Uridine + Ammonia (R01878, EC 3.5.4.5). Catalysed by cytidine deaminase: CC_3012.
* 2',3'-Cyclic UMP => 3'-UMP. 2',3'-Cyclic UMP + H2O <=> 3'-UMP (R03538, EC 3.1.4.16). Catalysed by 2',3'-cyclic-nucleotide 2'-phosphodiesterase: CC_3244.
* 3'-UMP => Uridine. 3'-UMP + H2O <=> Uridine + Orthophosphate (R01877, EC 3.1.3.6). Catalysed by 5'/3'-nucleotidase: CC_1998.
* 2',3'-Cyclic CMP => 3'-CMP. 2',3'-Cyclic CMP + H2O <=> 3'-CMP (R03929, EC 3.1.4.16). Catalysed by 2',3'-cyclic-nucleotide 2'-phosphodiesterase: CC_3244.
* 3'-CMP => Cytidine. 3'-CMP + H2O <=> Cytidine + Orthophosphate (R02370, EC 3.1.3.6). Catalysed by 5'/3'-nucleotidase: CC_1998.

Name of this pathway: Pyrimidine metabolism - Caulobacter vibrioides CB15
KEGG pathway ccr00240
Class: Metabolism > Nucleotide metabolism

[Modules complete in this genome]
* Pyrimidine ribonucleotide biosynthesis, UMP => UDP/UTP,CDP/CTP (M00052)
* Deoxyribonucleotide biosynthesis, ADP/GDP/CDP/UDP => dATP/dGTP/dCTP/dUTP (M00053)
* Pyrimidine deoxyribonucleotide biosynthesis, UDP => dTTP (M00938)
